SRR9221957.asm1 (Gibbons-Lab/2021_microbiome_course_data): PEP-dependent transporter
Organism: an organism or community that the file does not name
4 reactions and 7 genes.
The model file names no subsystems; reactions are grouped by the subsystem or pathway that their identifiers have in BiGG, VMH, KEGG or MetaCyc, so a group may be only a fragment of its pathway.

reaction | equation | compartment | EC | gene rule | PMID
CELLBpts_2 | Cellobiose [extracellular space] + 2 H+ [cytosol] + Phosphoenolpyruvate [cytosol] → Cellobiose 6 phosphate C12H21O14P [cytosol] + Pyruvate [cytosol] | several | - | k79_120_2 | -
GLCADpts | Alpha D-glucose [extracellular space] + Phosphoenolpyruvate [cytosol] → Alpha-D-glucose 6 phosphate [cytosol] + Pyruvate [cytosol] | several | - | (k79_130_19 and k79_130_20) or (k79_130_20 and k79_133_74) | -
D-sorbitol transport via PEP:Pyr PTS | Phosphoenolpyruvate [cytosol] + D-Sorbitol [extracellular space] → Pyruvate [cytosol] + D-Sorbitol 6-phosphate [cytosol] | several | - | k79_130_21 and k79_130_22 | -
TGTpts | Phosphoenolpyruvate [cytosol] + Tagatose [extracellular space] → Pyruvate [cytosol] + D-Tagatose 6-phosphate [cytosol] | several | - | k79_162_30 | -

Genes: k79_120_2, k79_130_19, k79_130_20, k79_133_74, k79_130_21, k79_130_22, k79_162_30